16bestgem Ectocarpus sp6 SP: vitamin E biosynthesis (tocotrienols)
Organism: Ectocarpus
4 reactions and 6 genes.

- S-adenosyl-L-methionine + γ-tocotrienol → S-adenosyl-L-homocysteine + α-tocotrienol + H+ in the cytosol. S-adenosyl-L-methionine:gamma-tocotrienol 5-O-methyltransferase, encoded by (Ecto_sp6_S_contig40_11670_1 and Ecto_sp6_S_contig214_6704_1) or (Ecto_sp6_S_contig44_12323_1).
- S-adenosyl-L-methionine + δ-tocotrienol → S-adenosyl-L-homocysteine + β-tocotrienol + H+ in the cytosol. S-adenosyl-L-methionine:delta-tocotrienol 5-O-methyltransferase, encoded by (Ecto_sp6_S_contig44_12323_1) or (Ecto_sp6_S_contig40_11670_1 and Ecto_sp6_S_contig214_6704_1).
- geranylgeranyl diphosphate + homogentisate + H+ → diphosphate + 2-methyl-6-geranylgeranyl-1,4-benzoquinol + CO2 in the cytosol. geranylgeranyl-diphosphate:homogentisate geranylgeranyltransferase, encoded by Ecto_sp6_S_contig34_10145_1 and Ecto_sp6_S_contig278_8328_1.
- S-adenosyl-L-methionine + 2-methyl-6-geranylgeranyl-1,4-benzoquinol → S-adenosyl-L-homocysteine + 2,3-dimethyl-6-geranylgeranyl-1,4-benzoquinol + H+ in the cytosol. S-adenosyl-L-methionine:6-geranylgeranyl-2-methylbenzene-1,4-diol C3-methyltransferase, encoded by (Ecto_sp6_S_contig40_11670_1 and Ecto_sp6_S_contig214_6704_1) or (Ecto_sp6_S_contig44_12323_1) or (Ecto_sp6_S_contig161_4650_1).

Genes: Ecto_sp6_S_contig40_11670_1, Ecto_sp6_S_contig214_6704_1, Ecto_sp6_S_contig44_12323_1, Ecto_sp6_S_contig161_4650_1, Ecto_sp6_S_contig34_10145_1, Ecto_sp6_S_contig278_8328_1